cell in an organism or community that the file does not name (part 2 of 8)
Subsystem of iBP1870.fbc (SystemsBioinformatics/pub-data), a genome-scale metabolic model of an organism or community that the file does not name. It holds 1878 reactions and 770 genes.

reaction | equation | compartment | EC | gene rule | PMID
GTHRDabc2pp: ABC transporter ATP-binding protein | Reduced glutathione [cytosol] + H2O [cytosol] + ATP [cytosol] -> ADP [cytosol] + Phosphate [cytosol] + Reduced glutathione [periplasm] + H+ [cytosol] | several | - | BP0262 or BP0263 | -
GTHRDabcpp: putative binding-protein-dependent transport permease or putative binding-protein-dependent transport periplasmic protein or putative ABC transporter ATP-binding subunit | H2O [cytosol] + Reduced glutathione [periplasm] + ATP [cytosol] -> Reduced glutathione [cytosol] + ADP [cytosol] + Phosphate [cytosol] + H+ [cytosol] | several | - | BP2396 or BP2397 or BP2394 or BP2395 | -
GRXR: glutaredoxin 3 | 2 Reduced glutathione + glutaredoxin (oxidized) -> glutaredoxin (reduced) + Oxidized glutathione | cytosol | 1.8.4.2 | BP0605 | -
RNDR4b: glutaredoxin 3 | glutaredoxin (reduced) + UDP -> dUDP + glutaredoxin (oxidized) + H2O | cytosol | - | BP0605 | -
PAPSR2: phosphoadenosine phosphosulfate reductase (glutaredoxin) | 3'-Phosphoadenylyl sulfate + glutaredoxin (reduced) -> Sulfite + glutaredoxin (oxidized) + 2 H+ + Adenosine 3',5'-bisphosphate | cytosol | 1.8.4.8 | BP0970 and (BP0605 or BP1728) | - Closed in the default model.
BPNT: not applicable | H2O + Adenosine 3',5'-bisphosphate -> Phosphate + AMP | cytosol | 3.1.3.7, 3.1.3.97 | - | -
MERCPPYRST: mercaptopyruvate sulfurtransferase | Mercaptopyruvate + Sulfite -> Thiosulfate + Pyruvate | cytosol | - | BP2280 | -
ACHBS: acetolactate synthase large subunit or acetolactate synthase 3 regulatory subunit | Pyruvate + H+ + 2-Oxobutanoate -> CO2 + (S)-2-Aceto-2-hydroxybutanoate | cytosol | 2.2.1.6 | BP0790 or BP0789 | -
KARA2: ketol-acid reductoisomerase | (S)-2-Aceto-2-hydroxybutanoate + H+ + NADPH <-> (R)-2,3-Dihydroxy-3-methylpentanoate + NADP+ | cytosol | 1.1.1.86 | BP0791 | -
DHAD2: dihydroxy-acid dehydratase | (R)-2,3-Dihydroxy-3-methylpentanoate -> H2O + (S)-3-Methyl-2-oxopentanoate | cytosol | 4.2.1.9 | BP0289 | -
ILEDH: branched-chain amino acid dehydrogenase complex | NAD+ + CoA + (S)-3-Methyl-2-oxopentanoate -> CO2 + (S)-2-methylbutanoyl-coenzyme A + NADH | cytosol | - | (BP0628 or BP0629 or BP1121 or BP0993) and (BP0618 or BP1126 or BP0995) and BP0994 | -
ACOAD11f: acyl-CoA dehydrogenase (2-methylbutanoyl-CoA) | FAD + (S)-2-methylbutanoyl-coenzyme A <-> FADH2 + trans-2-methylbut-2-enoyl-coenzyme A (2-methylcrotonyl-coenzyme A) | cytosol | - | BP0310 or BP0625 | -
2MCRCOAH: enoyl-CoA hydratase | trans-2-methylbut-2-enoyl-coenzyme A (2-methylcrotonyl-coenzyme A) -> (2S,3S)-3-hydroxy-2-methylbutanoyl-coenzyme A + H2O | cytosol | - | BP1782 or BP3198 or BP1808 or BP0329 or BP1446 or BP0635 or BP3277 or BP0145 or BP3305 or BP0417 or BP2677 or BP2550 or BP3304 or BP2093 or BP0029 | -
3H2MBTCOAH: 3-hydroxy-2-methylbutanoyl-CoA dehydrogenase | (2S,3S)-3-hydroxy-2-methylbutanoyl-coenzyme A + NAD+ <-> 2-methylacetoacetyl-coenzyme A + H+ + NADH | cytosol | - | BP0669 | -
ACCOAPT: acetyl-CoA C-acyltransferase (propionyl-CoA) | 2 H2O + 2-methylacetoacetyl-coenzyme A + CoA -> Acetyl-CoA + Propanoyl-CoA | cytosol | - | BP2059 or BP0447 or BP0668 or BP2759 | -
SERAT: serine acetyltransferase | Acetyl-CoA + L-Serine <-> O-Acetyl-L-serine + CoA | cytosol | 2.3.1.30 | BP1972 | -
CYSS: cysteine synthase B | Hydrogen sulfide + O-Acetyl-L-serine -> Acetate + H+ + L-Cysteine | cytosol | 2.5.1.47, 2.5.1.65 | BP0958 | -
CYSDS: cystathionine beta-lyase | H2O + L-Cysteine -> Pyruvate + Hydrogen sulfide + Ammonium | cytosol | 4.4.1.1, 4.4.1.28, 4.4.1.8 | BP0112 or BP0815 | -
H2St1pp: not applicable | Hydrogen sulfide [cytosol] -> Hydrogen sulfide [periplasm] | several | - | - | -
H2Stex: h2s transport via diffusion (extracellular to periplasm) | Hydrogen sulfide [extracellular space] <-> Hydrogen sulfide [periplasm] | several | - | - | -
DPHETA: D-phenylalanine aminotransferase | Pyruvate + D-Phenylalanine <-> D-Alanine + Phenylpyruvate | cytosol | - | BP0769 or BP0103 | -
DAAD: D-amino acid dehydrogenase small subunit | D-Alanine + H2O + FAD -> Pyruvate + FADH2 + Ammonium | cytosol | 1.4.99.1 | BP1818 | -
LDH_D: D-lactate dehydrogenase | D-Lactate + NAD+ <-> Pyruvate + H+ + NADH | cytosol | 1.1.1.28 | BP3543 | -
ACLS: acetolactate synthase large subunit or acetolactate synthase 3 regulatory subunit | 2 Pyruvate + H+ -> (S)-2-Acetolactate + CO2 | cytosol | 2.2.1.6 | BP0790 or BP0789 | -
KARA1: ketol-acid reductoisomerase | (R)-2,3-Dihydroxy-3-methylbutanoate + NADP+ <-> (S)-2-Acetolactate + NADPH + H+ | cytosol | 1.1.1.383, 1.1.1.86 | BP0791 | -
BALATA: beta-alanine aminotransferase (pyruvate) | beta-Alanine + Pyruvate <-> L-Alanine + Malonate-semialdehyde | cytosol | - | BP3157 | -
ALAt4pp: putative sodium:alanine symporter | L-Alanine [periplasm] + Sodium [periplasm] <-> L-Alanine [cytosol] + Sodium [cytosol] | several | - | BP2306 | -
ALAR: alanine racemase | L-Alanine <-> D-Alanine | cytosol | 5.1.1.1 | BP2228 or BP1221 | -
ALAALAr: D-alanine--D-alanine ligase | 2 D-Alanine + ATP <-> ADP + Phosphate + D-Alanyl-D-alanine + H+ | cytosol | 6.3.2.4 | BP3021 | -
UGMDDS: UDP-N-acetylmuramoyl-L-alanyl-D-glutamyl-meso-2,6-diaminopimeloyl-D-alanyl-D-alanine synthetase | D-Alanyl-D-alanine + UDP-N-acetylmuramoyl-L-alanyl-D-gamma-glutamyl-meso-2,6-diaminopimelate + ATP -> ADP + UDP-N-acetylmuramoyl-L-alanyl-D-glutamyl-meso-2,6-diaminopimeloyl-D-alanyl-D-alanine + Phosphate + H+ | cytosol | 6.3.2.10 | BP3027 | -
PAPPT3: phospho-N-acetylmuramoyl-pentapeptide- transferase | Undecaprenyl phosphate + UDP-N-acetylmuramoyl-L-alanyl-D-glutamyl-meso-2,6-diaminopimeloyl-D-alanyl-D-alanine -> Undecaprenyl-diphospho-N-acetylmuramoyl-L-alanyl-D-glutamyl-meso-2,6-diaminopimeloyl-D-alanyl-D-alanine + UMP | cytosol | 2.7.8.13 | BP3026 | -
UAGPT3: undecaprenyldiphospho-muramoylpentapeptide beta-N- acetylglucosaminyltransferase | UDP-N-acetyl-D-glucosamine + Undecaprenyl-diphospho-N-acetylmuramoyl-L-alanyl-D-glutamyl-meso-2,6-diaminopimeloyl-D-alanyl-D-alanine -> UDP + H+ + Undecaprenyl-diphospho-N-acetylmuramoyl-(N-acetylglucosamine)-L-ala-D-glu-meso-2,6-diaminopimeloyl-D-ala-D-ala | cytosol | 2.4.1.227 | BP3023 | -
MPTG: penicillin-binding protein or penicillin-binding protein 1A | 2 Undecaprenyl-diphospho-N-acetylmuramoyl-(N-acetylglucosamine)-L-ala-D-glu-meso-2,6-diaminopimeloyl-D-ala-D-ala [cytosol] -> 2 H+ [cytosol] + 2 Undecaprenyl diphosphate [cytosol] + two linked disacharide pentapeptide murein units (uncrosslinked, middle of chain) [periplasm] | several | - | BP2754 or BP3655 | -
PG_BP_130515: BP specific Peptidoglycan synthesis 130515 | 0.0136965 two disacharide linked murein units, tetrapeptide corsslinked tetrapeptide (A2pm->D-ala) (middle of chain) + 0.00290083 two linked disacharide tetrapeptide murein units (uncrosslinked, middle of chain) + 0.00143335 N-Acetyl-D-glucosamine(anhydrous)N-Acetylmuramyl-tetrapeptide + 0.00110345 two linked disacharide pentapeptide murein units (uncrosslinked, middle of chain) -> Peptidoglycan B. pertussis specific | periplasm | - | - | -
MPTG2: penicillin-binding protein or penicillin-binding protein 1A | Undecaprenyl-diphospho-N-acetylmuramoyl-(N-acetylglucosamine)-L-ala-D-glu-meso-2,6-diaminopimeloyl-D-ala-D-ala [cytosol] + two linked disacharide pentapeptide murein units (uncrosslinked, middle of chain) [periplasm] -> H+ [cytosol] + Undecaprenyl diphosphate [cytosol] + three linked disacharide pentapeptide murein units (uncrosslinked, middle of chain) [periplasm] | several | - | BP2754 or BP3655 | -
MCTP2App: penicillin-binding protein 2 or peptidoglycan synthetase precursor or penicillin-binding protein 1A | three linked disacharide pentapeptide murein units (uncrosslinked, middle of chain) -> 2 D-Alanine + three disacharide linked murein units (pentapeptide crosslinked tetrapeptide (A2pm->D-ala) tetrapeptide corsslinked tetrapeptide (A2pm->D-ala)) (middle of chain) | periplasm | - | BP0377 or BP3655 or BP3028 | -
ALA_Dabcpp: high-affinity branched-chain amino acid transport, ATP-binding protein or leucine/isoleucine/valine transporter ATP-binding subunit or leucine/isoleucine/valine transporter permease subunit or high-affinity branched-chain amino acid transport system, permease protein or leu/Ile/val-binding protein precursor | D-Alanine [periplasm] + H2O [cytosol] + ATP [cytosol] -> ADP [cytosol] + Phosphate [cytosol] + D-Alanine [cytosol] + H+ [cytosol] | several | - | BP1274 and BP1275 and BP1276 and BP1277 and BP1273 and BP1285 | -
ALATA_D: D-alanine aminotransferase | 2-Oxoglutarate + D-Alanine <-> L-Glutamate + Pyruvate | cytosol | 2.6.1.21 | BP0769 or BP0103 | -
HSTPT: histidinol-phosphate aminotransferase | L-Glutamate + 3-(Imidazol-4-yl)-2-oxopropyl phosphate -> 2-Oxoglutarate + L-Histidinol phosphate | cytosol | 2.6.1.9 | BP3769 | -
U3KACGAMAAT_BP: UDP-3-keto-N-acetylglucosaminuronate aminotransferase | L-Glutamate + UDP-3-keto-N-acetylglucosaminuronate <-> 2-Oxoglutarate + UDP-2-N-acetyl-3-amino-glucosaminuronate | cytosol | - | BP0091 | -
ACOTA: acetylornithine transaminase protein | N2-Acetyl-L-ornithine + 2-Oxoglutarate <-> L-Glutamate + N-Acetyl-L-glutamate 5-semialdehyde | cytosol | 2.6.1.11 | BP3539 or BP0451 | -
NACODA: acetylornithine deacetylase | H2O + N-Acetyl-L-glutamate 5-semialdehyde -> Acetate + L-Glutamate 5-semialdehyde | cytosol | - | BP3588 or BP0655 | -
G5SADs: not applicable | L-Glutamate 5-semialdehyde -> H2O + H+ + 1-Pyrroline-5-carboxylate | cytosol | - | - | -
P5CR: pyrroline-5-carboxylate reductase | 1-Pyrroline-5-carboxylate + 2 H+ + NADPH <-> NADP+ + L-Proline | cytosol | 1.5.1.2 | BP1280 | -
PROD2: proline dehydrogenase | FAD + L-Proline <-> FADH2 + 1-Pyrroline-5-carboxylate + H+ | cytosol | 1.5.-.-, 1.5.99.8 | BP2749 | -
P5CD: pyrroline-5-carboxylate dehydrogenase | 1-Pyrroline-5-carboxylate + 2 H2O + NAD+ <-> L-Glutamate + NADH + H+ | cytosol | 1.2.1.88, 1.5.1.12 | BP0429 or BP2749 | -
GLU5K: gamma-glutamyl kinase | L-Glutamate + ATP -> ADP + L-Glutamate 5-phosphate | cytosol | 2.7.2.11 | BP0746 | -
G5SD: gamma-glutamyl phosphate reductase | L-Glutamate 5-phosphate + NADPH + H+ -> L-Glutamate 5-semialdehyde + Phosphate + NADP+ | cytosol | 1.2.1.41 | BP2041 | -
ORNGLUTA: ornithine-glutamate transaminase | 2-Oxoglutarate + Ornithine <-> L-Glutamate + L-Glutamate 5-semialdehyde | cytosol | - | BP0539 | -
OHPBAT: phosphoserine aminotransferase | L-Glutamate + 2-Oxo-3-hydroxy-4-phosphobutanoate <-> 2-Oxoglutarate + O-Phospho-4-hydroxy-L-threonine | cytosol | 2.6.1.52 | BP0945 | -
AKGt2rpp: membrane transport protein | H+ [periplasm] + 2-Oxoglutarate [periplasm] <-> 2-Oxoglutarate [cytosol] + H+ [cytosol] | several | - | BP2855 | -
5APTA: 5-aminopentanoate aminotransferase | 2-Oxoglutarate + 5-aminopentanoate -> L-Glutamate + Glutarate semialdehyde (5-oxopentanoate) | cytosol | - | BP2298 or BP1977 | -
DHFS: FolC bifunctional protein [includes: folylpolyglutamate synthase and dihydrofolate synthase] | L-Glutamate + ATP + Dihydropteroate -> ADP + 7,8-Dihydrofolate + Phosphate + H+ | cytosol | 6.3.2.12, 6.3.2.17 | BP1412 | -
SDPTA: succinyldiaminopimelate transaminase | N-Succinyl-LL-2,6-diaminoheptanedioate + 2-Oxoglutarate <-> L-Glutamate + N-Succinyl-2-L-amino-6-oxoheptanedioate | cytosol | 2.6.1.17 | BP0451 | -
GLNS: glutamine synthetase | L-Glutamate + Ammonium + ATP -> ADP + Phosphate + L-Glutamine + H+ | cytosol | 6.3.1.2 | BP1596 | -
CTPS2: CTP synthetase | H2O + L-Glutamine + UTP + ATP -> L-Glutamate + Phosphate + ADP + CTP + 2 H+ | cytosol | 6.3.4.2 | BP2389 | -
DASYN141: CDP-diacylglycerol synthetase (n-C14:1) | CTP + H+ + 1,2-ditetradec-7-enoyl-sn-glycerol 3-phosphate -> Diphosphate + CDP-1,2-ditetradec-7-enoylglycerol | cytosol | 2.7.7.41 | BP1424 | -
PSSA141: Phosphatidylserine syntase (n-C14:1) | L-Serine + CDP-1,2-ditetradec-7-enoylglycerol -> phosphatidylserine (ditetradec-7-enoyl, n-C14:1) + H+ + CMP | cytosol | - | BP0792 | -
PSD141: phosphatidylserine decarboxylase | phosphatidylserine (ditetradec-7-enoyl, n-C14:1) + H+ -> phosphatidylethanolamine (ditetradec-7-enoyl, n-C14:1) + CO2 | cytosol | - | BP1294 | -
PE141abcpp: putative ABC transporter | H2O [cytosol] + phosphatidylethanolamine (ditetradec-7-enoyl, n-C14:1) [cytosol] + ATP [cytosol] -> Phosphate [cytosol] + phosphatidylethanolamine (ditetradec-7-enoyl, n-C14:1) [periplasm] + ADP [cytosol] + H+ [cytosol] | several | - | BP2321 | -
PLIPAE141pp: phosphatidylethanolamine (ditetradec-7-enoyl, n-C14:1) 1,2-phosphohydrolase (periplasmic) | H2O + phosphatidylethanolamine (ditetradec-7-enoyl, n-C14:1) -> 1,2-Diacyl-sn-glycerol (ditetradec-7-enoyl, n-C14:1) + Ethanolamine phosphate | periplasm | - | BP2337 | -
12DGR141tipp: not applicable | 1,2-Diacyl-sn-glycerol (ditetradec-7-enoyl, n-C14:1) [periplasm] -> 1,2-Diacyl-sn-glycerol (ditetradec-7-enoyl, n-C14:1) [cytosol] | several | - | - | -
DAGK141: putative diacylglycerol kinase | 1,2-Diacyl-sn-glycerol (ditetradec-7-enoyl, n-C14:1) + ATP -> ADP + H+ + 1,2-ditetradec-7-enoyl-sn-glycerol 3-phosphate | cytosol | - | BP3492 | -
PAPA141: 1,2-ditetradec-7-enoyl-sn-glycerol 3-phosphate 1,2-phosphohydrolase | H2O + 1,2-ditetradec-7-enoyl-sn-glycerol 3-phosphate -> Phosphate + 1,2-Diacyl-sn-glycerol (ditetradec-7-enoyl, n-C14:1) | cytosol | - | - | -
PA141abcpp: putative ABC transporter | ATP [cytosol] + H2O [cytosol] + 1,2-ditetradec-7-enoyl-sn-glycerol 3-phosphate [cytosol] -> ADP [cytosol] + 1,2-ditetradec-7-enoyl-sn-glycerol 3-phosphate [periplasm] + Phosphate [cytosol] + H+ [cytosol] | several | - | BP2321 | -
PLIPA1A141pp: 1,2-ditetradec-7-enoyl-sn-glycerol 3-phosphate 1-phosphohydrolase (periplasmic) | H2O + 1,2-ditetradec-7-enoyl-sn-glycerol 3-phosphate -> 2-tetradec-7-enoyl-sn-glycerol 3-phosphate + tetradecenoate (n-C14:1) | periplasm | 3.1.1.32 | - | -
2AGPA141tipp: lysophospholipid transporter LplT | 2-tetradec-7-enoyl-sn-glycerol 3-phosphate [periplasm] -> 2-tetradec-7-enoyl-sn-glycerol 3-phosphate [cytosol] | several | - | BP3557 | -
LPLIPAL2A141: 2-hexadec-9-enoyl-sn-glycerol 3-phosphate hydrolase | H2O + 2-tetradec-7-enoyl-sn-glycerol 3-phosphate -> Glycerol 3-phosphate + 2 H+ + tetradecenoate (n-C14:1) | cytosol | 3.1.1.5 | - | -
PGSA120: putative  CDP-diacylglycerol--glycerol-3-phosphate3-phosphatidyltransferase | Glycerol 3-phosphate + CDP-1,2-didodecanoylglycerol -> H+ + Phosphatidylglycerophosphate (didodecanoyl, n-C12:0) + CMP | cytosol | 2.7.8.5 | BP2082 | -
PGPP120: putative phosphatidylglycerophosphatase | H2O + Phosphatidylglycerophosphate (didodecanoyl, n-C12:0) -> Phosphatidylglycerol (didodecanoyl, n-C12:0) + Phosphate | cytosol | 3.1.3.27 | BP3488 | -
PG120abcpp: putative ABC transporter | Phosphatidylglycerol (didodecanoyl, n-C12:0) [cytosol] + H2O [cytosol] + ATP [cytosol] -> ADP [cytosol] + Phosphate [cytosol] + Phosphatidylglycerol (didodecanoyl, n-C12:0) [periplasm] + H+ [cytosol] | several | - | BP2321 | -
CLPNS120pp: cardiolipin synthase 2 | 2 Phosphatidylglycerol (didodecanoyl, n-C12:0) <-> Glycerol + cardiolipin (tetradodecanoyl, n-C12:0) | periplasm | - | BP1339 | -
CLPNH120pp: not applicable | H2O + cardiolipin (tetradodecanoyl, n-C12:0) -> H+ + 1,2-didodecanoyl-sn-glycerol 3-phosphate + Phosphatidylglycerol (didodecanoyl, n-C12:0) | periplasm | - | - | -
PLIPA1A120pp: 1,2-didodecanoyl-sn-glycerol 3-phosphate 1-phosphohydrolase (periplasmic) | 1,2-didodecanoyl-sn-glycerol 3-phosphate + H2O -> 2-dodecanoyl-sn-glycerol 3-phosphate + Dodecanoate (n-C12:0) | periplasm | 3.1.1.32 | - | -
2AGPA120tipp: lysophospholipid transporter LplT | 2-dodecanoyl-sn-glycerol 3-phosphate [periplasm] -> 2-dodecanoyl-sn-glycerol 3-phosphate [cytosol] | several | - | BP3557 | -
LPLIPAL2A120: 2-dodecanoyl-sn-glycerol 3-phosphate hydrolase | H2O + 2-dodecanoyl-sn-glycerol 3-phosphate -> Glycerol 3-phosphate + 2 H+ + Dodecanoate (n-C12:0) | cytosol | 3.1.1.5 | - | -
FA120t2rpp: dodecanoate transport via proton symport (reversible) | H+ [cytosol] + Dodecanoate (n-C12:0) [cytosol] <-> H+ [periplasm] + Dodecanoate (n-C12:0) [periplasm] | several | - | - | -
FACOAL120t2pp: long-chain-fatty-acid--CoA ligase | H+ [periplasm] + Dodecanoate (n-C12:0) [periplasm] + ATP [cytosol] + CoA [cytosol] -> Dodecanoyl-CoA (n-C12:0CoA) [cytosol] + Diphosphate [cytosol] + H+ [cytosol] + AMP [cytosol] | several | - | BP2811 | -
FACOAE120: dodecanoyl-CoA lyase | H2O + Dodecanoyl-CoA (n-C12:0CoA) -> H+ + CoA + Dodecanoate (n-C12:0) | cytosol | 3.1.2.2 | BP3304 or BP3198 or BP3277 | -
ACOAD5f: acyl-CoA dehydrogenase (dodecanoyl-CoA) | Dodecanoyl-CoA (n-C12:0CoA) + FAD <-> FADH2 + trans-Dodec-2-enoyl-CoA | cytosol | 1.3.3.6, 1.3.8.7, 1.3.8.8 | BP0310 or BP0625 | -
ECOAH5: bifunctional enoyl-CoA hydratase/3-hydroxyacyl-CoA dehydrogenase | (S)-3-Hydroxydodecanoyl-CoA <-> H2O + trans-Dodec-2-enoyl-CoA | cytosol | 4.2.1.17, 4.2.1.74 | BP0669 | -
PGSA140: putative  CDP-diacylglycerol--glycerol-3-phosphate3-phosphatidyltransferase | Glycerol 3-phosphate + CDP-1,2-ditetradecanoylglycerol -> Phosphatidylglycerophosphate (ditetradecanoyl, n-C14:0) + H+ + CMP | cytosol | - | BP2082 | -
PGPP140: putative phosphatidylglycerophosphatase | H2O + Phosphatidylglycerophosphate (ditetradecanoyl, n-C14:0) -> Phosphate + Phosphatidylglycerol (ditetradecanoyl, n-C14:0) | cytosol | - | BP3488 | -
LIPID_BP_130515: BP specific Lipid synthesis 11116 | 0.00988415 cardiolipin (tetrahexadecanoyl, n-C16:0) [periplasm] + 0.02523 phosphatidylethanolamine (dihexadec-9enoyl, n-C16:1) [cytosol] + 0.000436985 Phosphatidylglycerol (dioctadecanoyl, n-C18:0) [cytosol] + 0.00653953 Phosphatidylglycerol (dihexadec-9-enoyl, n-C16:1) [cytosol] + 0.00168592 phosphatidylethanolamine (dioctadecanoyl, n-C18:0) [cytosol] + 8.15288e-05 Phosphatidylglycerol (ditetradecanoyl, n-C14:0) [cytosol] + 0.0330478 phosphatidylethanolamine (dihexadecanoyl, n-C16:0) [periplasm] + 0.0380619 phosphatidylethanolamine (dihexadec-9enoyl, n-C16:1) [periplasm] + 0.000474521 phosphatidylethanolamine (ditetradecanoyl, n-C14:0) [periplasm] + 0.000760691 cardiolipin (tetraoctadecanoyl, n-C18:0) [periplasm] + 7.71843e-05 Phosphatidylglycerol (dioctadecanoyl, n-C18:0) [periplasm] + 0.000314544 phosphatidylethanolamine (ditetradecanoyl, n-C14:0) [cytosol] + 1.44004e-05 Phosphatidylglycerol (ditetradecanoyl, n-C14:0) [periplasm] + 0.00100291 Phosphatidylglycerol (dihexadecanoyl, n-C16:0) [periplasm] + 0.00254338 phosphatidylethanolamine (dioctadecanoyl, n-C18:0) [periplasm] + 0.00115507 Phosphatidylglycerol (dihexadec-9-enoyl, n-C16:1) [periplasm] + 0.0113838 cardiolipin (tetrahexadec-9-enoyl, n-C16:1) [periplasm] + 0.000141923 cardiolipin (tetratetradecanoyl, n-C14:0) [periplasm] + 0.0219062 phosphatidylethanolamine (dihexadecanoyl, n-C16:0) [cytosol] + 0.00567803 Phosphatidylglycerol (dihexadecanoyl, n-C16:0) [cytosol] -> Lipid pool B. pertussis specific [cytosol] | several | - | - | -
PLIPAG140: phosphatidylglycerol (ditetradecanoyl, n-C14:0) 1,2-phosphohydrolase | H2O + Phosphatidylglycerol (ditetradecanoyl, n-C14:0) -> Glycerol 3-phosphate + 1,2-Diacyl-sn-glycerol (ditetradecanoyl, n-C14:0) + H+ | cytosol | - | BP2337 | -
DAGK140: putative diacylglycerol kinase | 1,2-Diacyl-sn-glycerol (ditetradecanoyl, n-C14:0) + ATP -> ADP + 1,2-ditetradecanoyl-sn-glycerol 3-phosphate + H+ | cytosol | - | BP3492 | -
DASYN140: CDP-diacylglycerol synthetase (n-C14:0) | CTP + H+ + 1,2-ditetradecanoyl-sn-glycerol 3-phosphate -> Diphosphate + CDP-1,2-ditetradecanoylglycerol | cytosol | 2.7.7.41 | BP1424 | -
PSSA140: Phosphatidylserine syntase (n-C14:0) | L-Serine + CDP-1,2-ditetradecanoylglycerol -> H+ + CMP + phosphatidylserine (ditetradecanoyl, n-C14:0) | cytosol | - | BP0792 | -
PSD140: phosphatidylserine decarboxylase | H+ + phosphatidylserine (ditetradecanoyl, n-C14:0) -> CO2 + phosphatidylethanolamine (ditetradecanoyl, n-C14:0) | cytosol | - | BP1294 | -
PPEAT140_BP: PPEAT140 BP Bordetella pertussis specific | glucurono-heptosyl-(gluco-)heptosyl-KDO-lipidA (B. pertussis specific) + phosphatidylethanolamine (ditetradecanoyl, n-C14:0) + ATP -> glucurono-heptosyl-(gluco-)heptosyl-(pyrophosphorylethanolamine-)KDO-lipidA (B. pertussis specific) + 1,2-Diacyl-sn-glycerol (ditetradecanoyl, n-C14:0) + ADP + H+ | cytosol | - | - | -
GGHHPPEALIPAabcpp: GGHHPPEALIPAabcpp Bordetella pertussis specific | glucurono-heptosyl-(gluco-)heptosyl-(pyrophosphorylethanolamine-)KDO-lipidA (B. pertussis specific) [cytosol] + H2O [cytosol] + ATP [cytosol] -> ADP [cytosol] + Phosphate [cytosol] + glucurono-heptosyl-(gluco-)heptosyl-(pyrophosphorylethanolamine-)KDO-lipidA (B. pertussis specific) [periplasm] + H+ [cytosol] | several | - | BP2321 | -
GGHHPPEALIPAtex: GGHHPPEALIPAtex Bordetella pertussis specific | glucurono-heptosyl-(gluco-)heptosyl-(pyrophosphorylethanolamine-)KDO-lipidA (B. pertussis specific) [periplasm] -> glucurono-heptosyl-(gluco-)heptosyl-(pyrophosphorylethanolamine-)KDO-lipidA (B. pertussis specific) [extracellular space] | several | - | BP3329 and BP0697 and BP2420 and BP0698 and BP0325 | -
LPSS_BP_130515: BP specific LPS synthesis 130515 | 0.00208642 glucurono-heptosyl-(gluco-)heptosyl-(pyrophosphorylethanolamine-)KDO-lipidA (B. pertussis specific) + 0.00061587 glucosamine-(glucurono-)heptosyl-(heptosyl-glucosamine-(galactosaminuronate-)gluco-)heptosyl-(pyrophosphorylethanolamine-)KDO-lipidA (B. pertussis specific) + 0.00148312 N-acetyl-glucosamine-2-N-acetyl-3-N-acteyl-mannosaminuronate-2-N-acetyl-4-N-methyl-fucose-glucosamine-(glucurono-)heptosyl-(heptosyl-glucosamine-(galactosaminuronate-)gluco-)heptosyl-KDO-lipidA (B. pertussis specific) + 0.00467558 N-acetyl-glucosamine-2-N-acetyl-3-N-acteyl-mannosaminuronate-2-N-acetyl-4-N-methyl-fucose-glucosamine-(glucurono-)heptosyl-(heptosyl-glucosamine-(galactosaminuronate-)gluco-)heptosyl-(pyrophosphorylethanolamine-)KDO-lipidA (B. pertussis specific) + 0.00209899 N-acetyl-glucosamine-2-N-acetyl-3-N-acteyl-mannosaminuronate-2-N-acetyl-4-N-methyl-fucose-glucosamine-(glucurono-)heptosyl-(heptosyl-glucosamine-(galactosaminuronate-)gluco-)heptosyl-(pyrophosphorylethanolamine-)KDO-lipidA-glucosamine (B. pertussis specific) + 0.0016088 glucosamine-(glucurono-)heptosyl-((galactosaminuronate-)gluco-)heptosyl-(pyrophosphorylethanolamine-)KDO-lipidA (B. pertussis specific) -> LPS pool B. pertussis specific | extracellular space | - | - | -
GLCNT_BP2: GLCNT BP2 Bordetella pertussis specific | UDP-N-acetyl-D-glucosamine + glucurono-heptosyl-(gluco-)heptosyl-(pyrophosphorylethanolamine-)KDO-lipidA (B. pertussis specific) -> UDP + H+ + N-acetylglucosamine-(glucurono-)heptosyl-(gluco-)heptosyl-(pyrophosphorylethanolamine-)KDO-lipidA (B. pertussis specific) | cytosol | - | - | -
NACGDEACT_BP2: NACGDEACT BP2 Bordetella pertussis specific | H2O + N-acetylglucosamine-(glucurono-)heptosyl-(gluco-)heptosyl-(pyrophosphorylethanolamine-)KDO-lipidA (B. pertussis specific) -> Acetate + H+ + glucosamine-(glucurono-)heptosyl-(gluco-)heptosyl-(pyrophosphorylethanolamine-)KDO-lipidA (B. pertussis specific) | cytosol | - | - | -
GLCNACAT_BP2: GLCNACAT BP2 Bordetella pertussis specific | UDP-N-acetyl-D-galactosaminuronate + glucosamine-(glucurono-)heptosyl-(gluco-)heptosyl-(pyrophosphorylethanolamine-)KDO-lipidA (B. pertussis specific) -> UDP + glucosamine-(glucurono-)heptosyl-((N-acetyl-galactosaminuronate-)gluco-)heptosyl-(pyrophosphorylethanolamine-)KDO-lipidA (B. pertussis specific) + H+ | cytosol | - | - | -
NACGALNADEACT_BP2: NACGALNADEACT BP2 Bordetella pertussis specific | H2O + glucosamine-(glucurono-)heptosyl-((N-acetyl-galactosaminuronate-)gluco-)heptosyl-(pyrophosphorylethanolamine-)KDO-lipidA (B. pertussis specific) -> glucosamine-(glucurono-)heptosyl-((galactosaminuronate-)gluco-)heptosyl-(pyrophosphorylethanolamine-)KDO-lipidA (B. pertussis specific) + Acetate + H+ | cytosol | - | BP2330 | -
GLCNT2_BP2: GLCNT2 BP2 Bordetella pertussis specific | glucosamine-(glucurono-)heptosyl-((galactosaminuronate-)gluco-)heptosyl-(pyrophosphorylethanolamine-)KDO-lipidA (B. pertussis specific) + UDP-N-acetyl-D-glucosamine -> UDP + H+ + glucosamine-(glucurono-)heptosyl-(N-acetylglucosamine-(galactosaminuronate-)gluco-)heptosyl-(pyrophosphorylethanolamine-)KDO-lipidA (B. pertussis specific) | cytosol | - | BP2328 | -
NACGDEACT2_BP2: NACGDEACT2 BP2 Bordetella pertussis specific | H2O + glucosamine-(glucurono-)heptosyl-(N-acetylglucosamine-(galactosaminuronate-)gluco-)heptosyl-(pyrophosphorylethanolamine-)KDO-lipidA (B. pertussis specific) -> Acetate + H+ + glucosamine-(glucurono-)heptosyl-(glucosamine-(galactosaminuronate-)gluco-)heptosyl-(pyrophosphorylethanolamine-)KDO-lipidA (B. pertussis specific) | cytosol | - | - | -
HEPT3_BP2: Terminal heptosyltransferase (LPS core synthesis) working on pyrophosphorylethanolamine-lipid A Bordetella pertussis specific | ADP-L-glycero-D-manno-heptose + glucosamine-(glucurono-)heptosyl-(glucosamine-(galactosaminuronate-)gluco-)heptosyl-(pyrophosphorylethanolamine-)KDO-lipidA (B. pertussis specific) -> H+ + ADP + glucosamine-(glucurono-)heptosyl-(heptosyl-glucosamine-(galactosaminuronate-)gluco-)heptosyl-(pyrophosphorylethanolamine-)KDO-lipidA (B. pertussis specific) | cytosol | - | - | -
CORELPSPPEAabcpp: CORELPSPPEAabcpp Bordetella pertussis specific | ATP [cytosol] + glucosamine-(glucurono-)heptosyl-(heptosyl-glucosamine-(galactosaminuronate-)gluco-)heptosyl-(pyrophosphorylethanolamine-)KDO-lipidA (B. pertussis specific) [cytosol] + H2O [cytosol] -> ADP [cytosol] + Phosphate [cytosol] + H+ [cytosol] + glucosamine-(glucurono-)heptosyl-(heptosyl-glucosamine-(galactosaminuronate-)gluco-)heptosyl-(pyrophosphorylethanolamine-)KDO-lipidA (B. pertussis specific) [periplasm] | several | - | BP2321 | -
CORELPSPPEAtex: CORELPSPPEAtex Bordetella pertussis specific | glucosamine-(glucurono-)heptosyl-(heptosyl-glucosamine-(galactosaminuronate-)gluco-)heptosyl-(pyrophosphorylethanolamine-)KDO-lipidA (B. pertussis specific) [periplasm] -> glucosamine-(glucurono-)heptosyl-(heptosyl-glucosamine-(galactosaminuronate-)gluco-)heptosyl-(pyrophosphorylethanolamine-)KDO-lipidA (B. pertussis specific) [extracellular space] | several | - | BP3329 and BP0697 and BP2420 and BP0698 and BP0325 | -
CORELPSPPEAFMGT_BP: CORELPSPPEAFMGT BP Bordetella pertussis specific | glucosamine-(glucurono-)heptosyl-(heptosyl-glucosamine-(galactosaminuronate-)gluco-)heptosyl-(pyrophosphorylethanolamine-)KDO-lipidA (B. pertussis specific) [periplasm] + undecaprenyl-diphosphate-(2-N-acetyl-4-aminomethyl)-fucose-(2-N-acetyl-3-N-acetyl)-D-mannosaminuronate-(N-acetyl)-glucosamine [periplasm] -> N-acetyl-glucosamine-2-N-acetyl-3-N-acteyl-mannosaminuronate-2-N-acetyl-4-N-methyl-fucose-glucosamine-(glucurono-)heptosyl-(heptosyl-glucosamine-(galactosaminuronate-)gluco-)heptosyl-(pyrophosphorylethanolamine-)KDO-lipidA (B. pertussis specific) [periplasm] + H+ [cytosol] + Undecaprenyl diphosphate [periplasm] | several | - | - | -
CORELPSPPEAFMGT_BPtex: CORELPSPPEAFMGT BPtex Bordetella pertussis specific | N-acetyl-glucosamine-2-N-acetyl-3-N-acteyl-mannosaminuronate-2-N-acetyl-4-N-methyl-fucose-glucosamine-(glucurono-)heptosyl-(heptosyl-glucosamine-(galactosaminuronate-)gluco-)heptosyl-(pyrophosphorylethanolamine-)KDO-lipidA (B. pertussis specific) [periplasm] -> N-acetyl-glucosamine-2-N-acetyl-3-N-acteyl-mannosaminuronate-2-N-acetyl-4-N-methyl-fucose-glucosamine-(glucurono-)heptosyl-(heptosyl-glucosamine-(galactosaminuronate-)gluco-)heptosyl-(pyrophosphorylethanolamine-)KDO-lipidA (B. pertussis specific) [extracellular space] | several | - | BP3329 and BP0697 and BP2420 and BP0698 and BP0325 | -
UDCPDPpp: undecaprenyl pyrophosphate phosphatase | Undecaprenyl diphosphate + H2O -> H+ + Phosphate + Undecaprenyl phosphate | periplasm | - | BP1904 | -
UDCPPtppi: not applicable | Undecaprenyl phosphate [periplasm] -> Undecaprenyl phosphate [cytosol] | several | - | - | -
GLCNACUNDT_BP: GLCNACUNDT BP Bordetella pertussis specific | Undecaprenyl phosphate + UDP-N-acetyl-D-glucosamine -> UMP + undecaprenyl-diphosphate-N-acetyl-glucosamine | cytosol | - | BP0399 | -
UMPK: cytidylate kinase or uridylate kinase | UMP + ATP <-> UDP + ADP | cytosol | 2.7.4.14, 2.7.4.22, 2.7.4.4 | BP1421 or BP0949 | -
UNDPGLCNACDEACT_BP: UNDPGLCNACDEACT BP Bordetella pertussis specific | H2O + undecaprenyl-diphosphate-N-acetyl-glucosamine -> undecaprenyl-diphosphate-glucosamine + H+ + Acetate | cytosol | - | BP0397 | -
UNDPGLCNt_BP: UNDPGLCNt BP Bordetella pertussis specific | undecaprenyl-diphosphate-glucosamine [cytosol] <-> undecaprenyl-diphosphate-glucosamine [periplasm] | several | - | - | -
CORELPSPPEAGLCNT_BP: CORELPSPPEAGLCNT BP Bordetella pertussis specific | undecaprenyl-diphosphate-glucosamine [periplasm] + glucosamine-(glucurono-)heptosyl-(heptosyl-glucosamine-(galactosaminuronate-)gluco-)heptosyl-(pyrophosphorylethanolamine-)KDO-lipidA (B. pertussis specific) [periplasm] <-> glucosamine-(glucurono-)heptosyl-(heptosyl-glucosamine-(galactosaminuronate-)gluco-)heptosyl-(pyrophosphorylethanolamine-)KDO-lipidA-glucosamine (B. pertussis specific) [periplasm] + H+ [cytosol] + Undecaprenyl diphosphate [periplasm] | several | - | BP0398 | -
CORELPSPPEAGFMGT_BP: CORELPSPPEAGFMGT BP Bordetella pertussis specific | glucosamine-(glucurono-)heptosyl-(heptosyl-glucosamine-(galactosaminuronate-)gluco-)heptosyl-(pyrophosphorylethanolamine-)KDO-lipidA-glucosamine (B. pertussis specific) [periplasm] + undecaprenyl-diphosphate-(2-N-acetyl-4-aminomethyl)-fucose-(2-N-acetyl-3-N-acetyl)-D-mannosaminuronate-(N-acetyl)-glucosamine [periplasm] -> Undecaprenyl diphosphate [periplasm] + H+ [cytosol] + N-acetyl-glucosamine-2-N-acetyl-3-N-acteyl-mannosaminuronate-2-N-acetyl-4-N-methyl-fucose-glucosamine-(glucurono-)heptosyl-(heptosyl-glucosamine-(galactosaminuronate-)gluco-)heptosyl-(pyrophosphorylethanolamine-)KDO-lipidA-glucosamine (B. pertussis specific) [periplasm] | several | - | - | -
CORELPSPPEAGFMGT_BPtex: CORELPSPPEAGFMGT BPtex Bordetella pertussis specific | N-acetyl-glucosamine-2-N-acetyl-3-N-acteyl-mannosaminuronate-2-N-acetyl-4-N-methyl-fucose-glucosamine-(glucurono-)heptosyl-(heptosyl-glucosamine-(galactosaminuronate-)gluco-)heptosyl-(pyrophosphorylethanolamine-)KDO-lipidA-glucosamine (B. pertussis specific) [periplasm] -> N-acetyl-glucosamine-2-N-acetyl-3-N-acteyl-mannosaminuronate-2-N-acetyl-4-N-methyl-fucose-glucosamine-(glucurono-)heptosyl-(heptosyl-glucosamine-(galactosaminuronate-)gluco-)heptosyl-(pyrophosphorylethanolamine-)KDO-lipidA-glucosamine (B. pertussis specific) [extracellular space] | several | - | BP3329 and BP0697 and BP2420 and BP0698 and BP0325 | -
GGGGHHPPEALIPAabcpp: GGGGHHPPEALIPAabcpp Bordetella pertussis specific | glucosamine-(glucurono-)heptosyl-((galactosaminuronate-)gluco-)heptosyl-(pyrophosphorylethanolamine-)KDO-lipidA (B. pertussis specific) [cytosol] + H2O [cytosol] + ATP [cytosol] -> Phosphate [cytosol] + glucosamine-(glucurono-)heptosyl-((galactosaminuronate-)gluco-)heptosyl-(pyrophosphorylethanolamine-)KDO-lipidA (B. pertussis specific) [periplasm] + ADP [cytosol] + H+ [cytosol] | several | - | BP2321 | -
GGGGHHPPEALIPAtex: GGGGHHPPEALIPAtex Bordetella pertussis specific | glucosamine-(glucurono-)heptosyl-((galactosaminuronate-)gluco-)heptosyl-(pyrophosphorylethanolamine-)KDO-lipidA (B. pertussis specific) [periplasm] -> glucosamine-(glucurono-)heptosyl-((galactosaminuronate-)gluco-)heptosyl-(pyrophosphorylethanolamine-)KDO-lipidA (B. pertussis specific) [extracellular space] | several | - | BP3329 and BP0697 and BP2420 and BP0698 and BP0325 | -
PE140abcpp: putative ABC transporter | phosphatidylethanolamine (ditetradecanoyl, n-C14:0) [cytosol] + H2O [cytosol] + ATP [cytosol] -> phosphatidylethanolamine (ditetradecanoyl, n-C14:0) [periplasm] + Phosphate [cytosol] + ADP [cytosol] + H+ [cytosol] | several | - | BP2321 | -
PLIPAE140pp: phosphatidylethanolamine (ditetradecanoyl, n-C14:0) 1,2-phosphohydrolase (periplasmic) | phosphatidylethanolamine (ditetradecanoyl, n-C14:0) + H2O -> 1,2-Diacyl-sn-glycerol (ditetradecanoyl, n-C14:0) + Ethanolamine phosphate | periplasm | - | BP2337 | -
12DGR140tipp: not applicable | 1,2-Diacyl-sn-glycerol (ditetradecanoyl, n-C14:0) [periplasm] -> 1,2-Diacyl-sn-glycerol (ditetradecanoyl, n-C14:0) [cytosol] | several | - | - | -
ETHAPt2pp: phosphoethanolamine uptake via proton symport (irreversible) | H+ [periplasm] + Ethanolamine phosphate [periplasm] -> H+ [cytosol] + Ethanolamine phosphate [cytosol] | several | - | - | -
ETHAPP: phosphoethanolamine phosphatase | H2O + Ethanolamine phosphate -> Ethanolamine + H+ + Phosphate | cytosol | - | - | -
ETHAt2rpp: ethanolamine transport via proton symport (reversible) | H+ [periplasm] + Ethanolamine [periplasm] <-> Ethanolamine [cytosol] + H+ [cytosol] | several | - | - | -
PLIPAE140: phosphatidylethanolamine (ditetradecanoyl, n-C14:0) 1,2-phosphohydrolase | H2O + phosphatidylethanolamine (ditetradecanoyl, n-C14:0) -> 1,2-Diacyl-sn-glycerol (ditetradecanoyl, n-C14:0) + Ethanolamine phosphate | cytosol | - | BP2337 | -
PAPA140: 1,2-ditetradecanoyl-sn-glycerol 3-phosphate 1,2-phosphohydrolase | H2O + 1,2-ditetradecanoyl-sn-glycerol 3-phosphate -> Phosphate + 1,2-Diacyl-sn-glycerol (ditetradecanoyl, n-C14:0) | cytosol | - | - | -
PA140abcpp: putative ABC transporter | 1,2-ditetradecanoyl-sn-glycerol 3-phosphate [cytosol] + H2O [cytosol] + ATP [cytosol] -> 1,2-ditetradecanoyl-sn-glycerol 3-phosphate [periplasm] + ADP [cytosol] + Phosphate [cytosol] + H+ [cytosol] | several | - | BP2321 | -
PLIPA2A140pp: 1,2-ditetradecanoyl-sn-glycerol 3-phosphate 2-phosphohydrolase (periplasmic) | H2O + 1,2-ditetradecanoyl-sn-glycerol 3-phosphate -> H+ + tetradecanoate (n-C14:0) + 1-tetradecanoyl-sn-glycerol 3-phosphate | periplasm | 3.1.1.4 | - | -
LPLIPAL1A140pp: acyl-CoA thioesterase I precursor | H2O + 1-tetradecanoyl-sn-glycerol 3-phosphate -> H+ + Glycerol 3-phosphate + tetradecanoate (n-C14:0) | periplasm | 3.1.1.5 | BP1733 | -
GLYC3Pabcpp: glycerol-3-phosphate-binding periplasmic protein precursor or sn-glycerol-3-phosphate transport system, permease protein or sn-glycerol-3-phosphate transport system permease protein or glycerol-3-phosphate transporter ATP-binding subunit | Glycerol 3-phosphate [periplasm] + H2O [cytosol] + ATP [cytosol] -> Glycerol 3-phosphate [cytosol] + ADP [cytosol] + Phosphate [cytosol] + H+ [cytosol] | several | 3.6.3.20 | BP1284 or BP1281 or BP1283 or BP1282 | -
PGSA141: putative  CDP-diacylglycerol--glycerol-3-phosphate3-phosphatidyltransferase | Glycerol 3-phosphate + CDP-1,2-ditetradec-7-enoylglycerol -> H+ + Phosphatidylglycerophosphate (ditetradec-7-enoyl, n-C14:1) + CMP | cytosol | - | BP2082 | -
PGP141abcpp: putative ABC transporter | Phosphatidylglycerophosphate (ditetradec-7-enoyl, n-C14:1) [cytosol] + H2O [cytosol] + ATP [cytosol] -> H+ [cytosol] + ADP [cytosol] + Phosphate [cytosol] + Phosphatidylglycerophosphate (ditetradec-7-enoyl, n-C14:1) [periplasm] | several | - | BP2321 | -
PGPP141pp: putative phosphatidylglycerophosphatase | Phosphatidylglycerophosphate (ditetradec-7-enoyl, n-C14:1) + H2O -> Phosphate + Phosphatidylglycerol (ditetradec-7-enoyl, n-C14:1) | periplasm | - | BP3488 | -
CLPNS141pp: cardiolipin synthase 2 | 2 Phosphatidylglycerol (ditetradec-7-enoyl, n-C14:1) <-> Glycerol + cardiolipin (tetratetradec-7-enoyl, n-C14:1) | periplasm | - | BP1339 | -
CLPNH141pp: not applicable | H2O + cardiolipin (tetratetradec-7-enoyl, n-C14:1) -> H+ + 1,2-ditetradec-7-enoyl-sn-glycerol 3-phosphate + Phosphatidylglycerol (ditetradec-7-enoyl, n-C14:1) | periplasm | - | - | -
PLIPA2A141pp: 1,2-ditetradec-7-enoyl-sn-glycerol 3-phosphate 2-phosphohydrolase (periplasmic) | H2O + 1,2-ditetradec-7-enoyl-sn-glycerol 3-phosphate -> H+ + 1-tetradec-7-enoyl-sn-glycerol 3-phosphate + tetradecenoate (n-C14:1) | periplasm | 3.1.1.4 | - | -
LPLIPAL1A141pp: acyl-CoA thioesterase I precursor | H2O + 1-tetradec-7-enoyl-sn-glycerol 3-phosphate -> H+ + Glycerol 3-phosphate + tetradecenoate (n-C14:1) | periplasm | 3.1.1.5 | BP1733 | -
GLYC3Ptex: Glycerol-3-phosphate transport via diffusion (extracellular to periplasm) | Glycerol 3-phosphate [extracellular space] <-> Glycerol 3-phosphate [periplasm] | several | - | - | -
FACOAL141t2pp: long-chain-fatty-acid--CoA ligase | tetradecenoate (n-C14:1) [periplasm] + H+ [periplasm] + ATP [cytosol] + CoA [cytosol] -> Tetradecenoyl-CoA (n-C14:1CoA) [cytosol] + Diphosphate [cytosol] + H+ [cytosol] + AMP [cytosol] | several | - | BP2811 | -